Amino Acid Metabolism in Achromobacter xylosoxidans
Subsystem of Achromobacter xylosoxidans GCA_001957045.1 (cristalzucsd/Achromobacter_xylosoxidans), a genome-scale metabolic model of Achromobacter xylosoxidans. It holds 4 reactions.
The model file names no subsystems; reactions are grouped by the subsystem or pathway that their identifiers have in BiGG, VMH, KEGG or MetaCyc, so a group may be only a fragment of its pathway.

1. Aminopeptidase (AMPEP8)
   H2O + Gly glu L <-> L-Glutamate + Glycine  (cytoplasm)

2. Aminopeptidase (AMPEP12)
   H2O + Gly asn L <-> Glycine + L-Asparagine  (cytoplasm)

3. Aminopeptidase (AMPEP11)
   H2O + Gly pro L -> Glycine + L-Proline  (cytoplasm)

4. Aminopeptidase (AMPEP13)
   H2O + Ala L asp L <-> L-Aspartate + L-Alanine  (cytoplasm)